# Streptomycin biosynthesis - Klebsiella pneumoniae subsp. pneumoniae KPNIH27
KEGG pathway kpz00521
Organism: Klebsiella pneumoniae subsp. pneumoniae KPNIH27 (Prokaryotes > Bacteria > Enterobacteria > Klebsiella)
Projected from a reference pathway through KEGG orthologs, so not all of it need apply to this organism.
Only part of this genome's gene assignments is listed here.
Class: Metabolism > Biosynthesis of other secondary metabolites

## dTDP-L-Rha biosynthesis, Glc-1P => dTDP-L-Rha (module M00793, partly present)
(1) D-Glucose 1-phosphate => dTDP-glucose. dTTP + D-Glucose 1-phosphate <=> Diphosphate + dTDP-glucose (R02328, EC 2.7.7.24). Catalysed by glucose-1-phosphate thymidylyltransferase: KPNIH27_00745.
(2) dTDP-glucose => dTDP-4-oxo-6-deoxy-D-glucose. dTDP-glucose <=> dTDP-4-oxo-6-deoxy-D-glucose + H2O (R06513, EC 4.2.1.46). Catalysed by dTDP-glucose 4,6-dehydratase: KPNIH27_00740.
(3) dTDP-4-oxo-6-deoxy-D-glucose => dTDP-4-dehydro-beta-L-rhamnose. Reaction R06514.
(4) dTDP-4-dehydro-beta-L-rhamnose => dTDP-L-rhamnose. Reaction R02777.

## Further reactions
D-Glucose 1-phosphate <=> D-Glucose 6-phosphate (R08639, EC 5.4.2.2). Catalysed by phosphoglucomutase: KPNIH27_07215.
D-Glucose => D-Glucose 6-phosphate. ATP + D-Glucose <=> ADP + D-Glucose 6-phosphate (R00299, EC 2.7.1.2). Catalysed by glucokinase: glk (KPNIH27_18200).
